One subsystem of NT5040 (franciscozorrilla/melanie_screen_GEMs), a genome-scale metabolic model of an organism or community that the file does not name: 6 reactions and 8 genes.
The model file names no subsystems; reactions are grouped by the subsystem or pathway that their identifiers have in BiGG, VMH, KEGG or MetaCyc, so a group may be only a fragment of its pathway.

- ADP [cytosol] + Phosphate [cytosol] + 4 H+ [periplasm] → ATP [cytosol] + 3 H+ [cytosol] + H2O [cytosol]. ATP synthase (four protons for one ATP) (periplasm) (EC 3.6.3.14), encoded by NZ_DS499543_1_41 or NZ_DS499543_1_47.
- ATP [cytosol] + H2O [cytosol] + Calcium [extracellular space] → ADP [cytosol] + Calcium [cytosol] + H+ [cytosol] + Phosphate [cytosol]. Calcium transport via ABC system (EC 3.6.3.8), encoded by NZ_DS499516_1_255 or NZ_DS499539_1_44.
- 2 H+ [cytosol] + Nitrate [cytosol] + Ubiquinol-8 [cytosol] → H2O [cytosol] + Nitrite [cytosol] + Ubiquinone-8 [cytosol] + 2 H+ [periplasm]. Nitrate reductase (Ubiquinol-8) (periplasm), no gene assigned.
- H+ + NADPH + Oxidized thioredoxin → NADP+ + Reduced thioredoxin in the cytosol. Thioredoxin reductase (NADPH) (EC 1.8.1.9), encoded by NZ_DS499533_1_4 or NZ_DS499551_1_71.
- 2 H+ [cytosol] + Menaquinol 8 [cytosol] + 0.5 O2 [cytosol] → H2O [cytosol] + Menaquinone 8 [cytosol] + 2 H+ [periplasm]. Cytochrome oxidase bd (menaquinol-8: 2 protons) (periplasm), encoded by NZ_DS499535_1_10.
- 4 H+ [cytosol] + Menaquinone 8 [cytosol] + NADH [cytosol] → Menaquinol 8 [cytosol] + NAD+ [cytosol] + 3 H+ [periplasm]. NADH dehydrogenase (menaquinone-8 & 3 protons) (periplasm) (EC 1.6.5.3), encoded by NZ_DS499547_1_23.

Genes: NZ_DS499543_1_41, NZ_DS499543_1_47, NZ_DS499516_1_255, NZ_DS499539_1_44, NZ_DS499535_1_10, NZ_DS499547_1_23, NZ_DS499533_1_4, NZ_DS499551_1_71

Subsystem: Oxidative Phosphorylation